Results_151006_Anaerobic_0.25_iMM904_NADcorrected_1127_FTHFLm_Rintala_Anaerobic_g_m_n_c (tlawrence3/Tasmanian-Devil): Oxidative Phosphorylation
Organism: Saccharomyces cerevisiae S288C
6 reactions and 25 genes.
The model file names no subsystems; reactions are grouped by the subsystem or pathway that their identifiers have in BiGG, VMH, KEGG or MetaCyc, so a group may be only a fragment of its pathway.

1. Ubiquinol 6 cytochrome c reductase
   Ubiquinol_6 -> Ubiquinone_6  (mitochondrion)
   Genes: ((COB [Q0105] and COR1 [YBL045C] and QCR7 [YDR529C] and RIP1 [YEL024W] and QCR6 [YFR033C] and QCR9 [YGR183C] and QCR10 [YHR001W-A] and QCR8 [YJL166W] and CYT1 [YOR065W] and QCR2 [YPR191W]) and CYC7 [YEL039C]) or ((COB [Q0105] and COR1 [YBL045C] and QCR7 [YDR529C] and RIP1 [YEL024W] and QCR6 [YFR033C] and QCR9 [YGR183C] and QCR10 [YHR001W-A] and QCR8 [YJL166W] and CYT1 [YOR065W] and QCR2 [YPR191W]) and CYC1 [YJR048W])

2. Formate  dehydrogenase  cytosolicmitochondrial, EC 1.2.2.1
   Formate [cytosol] + Ubiquinone_6 [mitochondrion] -> CO2 [cytosol] + Ubiquinol_6 [mitochondrion]

3. Fumarate reductase, EC 1.3.5.1
   Fumarate -> Succinate  (mitochondrion)
   Genes: OSM1 [YJR051W]

4. NADH dehydrogenase  mitochondrial, EC 1.6.99.3
   Ubiquinone_6 -> Ubiquinol_6  (mitochondrion)
   Genes: NDI1 [YML120C] or ACP1 [YKL192C]

5. Succinate dehydrogenase  ubiquinone 6   mitochondrial, EC 1.3.5.1
   Ubiquinone_6 <-> Ubiquinol_6  (mitochondrion)
   Genes: (SDH4 [YDR178W] and SDH3 [YKL141W] and SDH1 [YKL148C] and SDH2 [YLL041C]) or (SDH3 [YKL141W] and SDH1 [YKL148C] and SDH2 [YLL041C] and SHH4 [YLR164W]) or (SDH4 [YDR178W] and SDH1 [YKL148C] and SDH2 [YLL041C] and SHH3 [YMR118C]) or (SDH4 [YDR178W] and SDH9 [YJL045W] and SDH3 [YKL141W] and SDH2 [YLL041C])

6. Thioredoxin reductase (NADPH), EC 1.6.4.5, 1.8.1.9
   Oxidized_thioredoxin -> Reduced_thioredoxin  (cytosol)
   Genes: (TRR1 [YDR353W] and TRR1 [YDR353W]) or TRX1 [YLR043C] or (TRR1 [YDR353W] and TRX2 [YGR209C])